One subsystem of 2702.99 (emmamglass/Gardnerella_Pangenome), a genome-scale metabolic model of Gardnerella vaginalis: 20 reactions and 2 genes.
The model file names no subsystems; reactions are grouped by the subsystem or pathway that their identifiers have in BiGG, VMH, KEGG or MetaCyc, so a group may be only a fragment of its pathway.
Identifiers like gvg:HMPREF0421_20841 are KEGG genes, often of other species, which seem to stand in for this genome's matching genes.

reaction | equation | compartment | EC | gene rule | PMID
Trichloroethanol:NAD+ oxidoreductase | Chloral hydrate + NADH + H+ <-> Trichloroethanol + H2O + NAD | cytosol | 1.1.1.1 | gvg:HMPREF0421_20841 | -
glutathione-S-transferase | GSH + 2,3-Epoxyaflatoxin B1 <-> Aflatoxin B1exo-8,9-epoxide-GSH | cytosol | 2.5.1.18 | abs:AZOBR_p1130155 | -
1,1-Dichloroethylene-Epoxide:Glutathione S-(Chloroepoxyethyl)Transferase [2-(S-Glutathionyl)Acetyl-Chloride-Forming] | 2,2-Dichlorooxirane + GSH <-> 2-(S-Glutathionyl)acetyl chloride + Cl- + H+ | cytosol | 2.5.1.18 | abs:AZOBR_p1130155 | -
Trichloroethene:Glutathione S-(1,2-Dichlorovinyl)Transferase | TCE + GSH <-> DCVG + H+ + Cl- | cytosol | 2.5.1.18 | abs:AZOBR_p1130155 | -
2-(S-Glutathionyl)Acetyl-Chloride:Glutathione 2-(S-Glutathionyl)Acetyltransferase | GSH + 2-(S-Glutathionyl)acetyl chloride <-> 2-(S-Glutathionyl)acetyl glutathione + H+ + Cl- | cytosol | 2.5.1.18 | abs:AZOBR_p1130155 | -
Chloroacetyl-Chloride:Glutathione S-Chloroacetyltransferase | Chloroacetyl chloride + GSH <-> S-(2-Chloroacetyl)glutathione + H+ + Cl- | cytosol | 2.5.1.18 | abs:AZOBR_p1130155 | -
1-Nitro-5-Hydroxy-6-Glutathionyl-5,6-Dihydronaphthalene Glutathione-Lyase (Epoxide-Forming) | 1-Nitronaphthalene-5,6-oxide + GSH <-> 1-Nitro-5-hydroxy-6-glutathionyl-5,6-dihydronaphthalene | cytosol | 2.5.1.18 | abs:AZOBR_p1130155 | -
1-Nitro-7-Hydroxy-8-Glutathionyl-7,8-Dihydronaphthalene Glutathione-Lyase (Epoxide-Forming) | 1-Nitronaphthalene-7,8-oxide + GSH <-> 1-Nitro-7-hydroxy-8-glutathionyl-7,8-dihydronaphthalene | cytosol | 2.5.1.18 | abs:AZOBR_p1130155 | -
2,3-Dihydro-2-S-Glutathionyl-3-Hydroxy Bromobenzene Glutathione-Lyase (Epoxide-Forming) | Bromobenzene-2,3-oxide + GSH <-> 2,3-Dihydro-2-S-glutathionyl-3-hydroxy bromobenzene | cytosol | 2.5.1.18 | abs:AZOBR_p1130155 | -
7,8-dihydro-7-hydroxy-8-S-glutathionyl-benzo[a]pyrene hydrolase | Benzo[a]pyrene-cis-7,8-dihydrodiol + GSH <-> 7,8-Dihydro-7-hydroxy-8-S-glutathionyl-benzo[a]pyrene + H2O | cytosol | 2.5.1.18 | abs:AZOBR_p1130155 | -
(1S)-Hydroxy-(2S)-Glutathionyl-1,2-Dihydronaphthalene Glutathione-Lyase (Epoxide-Forming) | (1S,2R)-Naphthalene epoxide + GSH <-> (1S)-Hydroxy-(2S)-glutathionyl-1,2-dihydronaphthalene | cytosol | 2.5.1.18 | abs:AZOBR_p1130155 | -
S-(2,2-Dichloro-1-Hydroxy)Ethyl-Glutathione 2,2-Dichloroacetaldehyde-Lyase (Glutathione-Forming) | 2,2-Dichloroacetaldehyde + GSH <-> S-(2,2-Dichloro-1-hydroxy)ethyl glutathione | cytosol | 2.5.1.18 | abs:AZOBR_p1130155 | -
4,5-Dihydro-4-Hydroxy-5-S-Glutathionyl-Benzo[A]Pyrene Glutathione-Lyase (Epoxide-Forming) | Benzo[a]pyrene-4,5-oxide + GSH <-> 4,5-Dihydro-4-hydroxy-5-S-glutathionyl-benzo[a]pyrene | cytosol | 2.5.1.18 | abs:AZOBR_p1130155 | -
2-Bromoacetaldehyde:Glutathione S-(Formylmethyl)Transferase | 2-Bromoacetaldehyde + GSH <-> HBr + S-(Formylmethyl)glutathione + H+ | cytosol | 2.5.1.18 | abs:AZOBR_p1130155 | -
1,2-Dibromoethane:Glutathione Ethylenetransferase | 1,2-Dibromoethane + GSH <-> Glutathione episulfonium ion + H+ + 2 HBr | cytosol | 2.5.1.18 | abs:AZOBR_p1130155 | -
(1R)-Glutathionyl-(2R)-Hydroxy-1,2-Dihydronaphthalene Glutathione-Lyase (Epoxide-Forming) | GSH + (1S,2R)-Naphthalene epoxide <-> (1R)-Glutathionyl-(2R)-hydroxy-1,2-dihydronaphthalene | cytosol | 2.5.1.18 | abs:AZOBR_p1130155 | -
3,4-Dihydro-3-Hydroxy-4-S-Glutathionyl Bromobenzene Glutathione-Lyase (Epoxide-Forming) | Bromobenzene-3,4-oxide + GSH <-> 3,4-Dihydro-3-hydroxy-4-S-glutathionyl bromobenzene | cytosol | 2.5.1.18 | abs:AZOBR_p1130155 | -
1-Nitro-5-Glutathionyl-6-Hydroxy-5,6-Dihydronaphthalene Glutathione-Lyase (Epoxide-Forming) | GSH + 1-Nitronaphthalene-5,6-oxide <-> 1-Nitro-5-glutathionyl-6-hydroxy-5,6-dihydronaphthalene | cytosol | 2.5.1.18 | abs:AZOBR_p1130155 | -
(1R)-Hydroxy-(2R)-Glutathionyl-1,2-Dihydronaphthalene Glutathione-Lyase (Epoxide-Forming) | (1R,2S)-Naphthalene epoxide + GSH <-> (1R)-Hydroxy-(2R)-glutathionyl-1,2-dihydronaphthalene | cytosol | 2.5.1.18 | abs:AZOBR_p1130155 | -
1-Nitro-7-Glutathionyl-8-Hydroxy-7,8-Dihydronaphthalene Glutathione-Lyase (Epoxide-Forming) | GSH + 1-Nitronaphthalene-7,8-oxide <-> 1-Nitro-7-glutathionyl-8-hydroxy-7,8-dihydronaphthalene | cytosol | 2.5.1.18 | abs:AZOBR_p1130155 | -

Subsystem: Metabolism of xenobiotics by cytochrome P450